Cardiolipin Biosynthesis CL(i-13:0/i-14:0/i-16:0/i-22:0) (SMP0057735, PW058660)

Organism: Homo sapiens
Category: Disease

Reactions:
1. NADH + Dihydroxyacetone phosphate + Hydrogen Ion => NAD + Glycerol 3-phosphate; catalysed by Glycerol-3-phosphate dehydrogenase [NAD(+)], cytoplasmic (GPD1)
2. Isotridecanoyl-CoA + Glycerol 3-phosphate => Coenzyme A + LPA(i-13:0/0:0); catalysed by Glycerol-3-phosphate acyltransferase 1, mitochondrial (GPAM)
3. LPA(i-13:0/0:0) + Isotetradecanoyl-CoA => Coenzyme A + PA(i-13:0/i-14:0); catalysed by 1-acyl-sn-glycerol-3-phosphate acyltransferase epsilon (AGPAT5)
4. Cytidine triphosphate + PA(i-13:0/i-14:0) => CDP-DG(i-13:0/i-14:0) + Pyrophosphate; catalysed by Phosphatidate cytidylyltransferase 2 (CDS2); EC 2.7.7.41
5. CDP-DG(i-13:0/i-14:0) + Glycerol 3-phosphate => Cytidine monophosphate + PGP(i-13:0/i-14:0); catalysed by CDP-diacylglycerol--glycerol-3-phosphate 3-phosphatidyltransferase, mitochondrial (PGS1); EC 2.7.8.5
6. Water + PGP(i-13:0/i-14:0) => Phosphate + PG(i-13:0/i-14:0); catalysed by Phosphatidylglycerophosphatase and protein-tyrosine phosphatase 1 (PTPMT1)
7. CDP-DG(i-16:0/i-22:0) + PG(i-13:0/i-14:0) => Cytidine monophosphate + CL(i-13:0/i-14:0/i-16:0/i-22:0); catalysed by Cardiolipin synthase (CRLS1)

Linked pathways:
Glycolysis via Dihydroxyacetone phosphate

Proteins:
Phosphatidate cytidylyltransferase 2 (CDS2, O95674); Cardiolipin synthase (CRLS1, Q9UJA2); CDP-diacylglycerol--glycerol-3-phosphate 3-phosphatidyltransferase, mitochondrial (PGS1, Q32NB8); Glycerol-3-phosphate acyltransferase 1, mitochondrial (GPAM, Q9HCL2); Glycerol-3-phosphate dehydrogenase [NAD(+)], cytoplasmic (GPD1, P21695); Phosphatidylglycerophosphatase and protein-tyrosine phosphatase 1 (PTPMT1, Q8WUK0); 1-acyl-sn-glycerol-3-phosphate acyltransferase epsilon (AGPAT5, Q9NUQ2)

Metabolites:
CDP-DG(i-13:0/i-14:0); CDP-DG(i-16:0/i-22:0); CL(i-13:0/i-14:0/i-16:0/i-22:0); Coenzyme A; Cytidine monophosphate; Cytidine triphosphate; Dihydroxyacetone phosphate; Glycerol 3-phosphate; Hydrogen Ion; Isotetradecanoyl-CoA; Isotridecanoyl-CoA; LPA(i-13:0/0:0); NAD; NADH; PA(i-13:0/i-14:0); PG(i-13:0/i-14:0); PGP(i-13:0/i-14:0); Phosphate; Pyrophosphate; Water

Description:
Cardiolipin (CL) is an important component of the inner mitochondrial membrane where it constitutes about 20% of the total lipid composition. It is essential for the optimal function of numerous enzymes that are involved in mitochondrial energy metabolism. (Wikipedia) Cardiolipin biosynthesis occurs mainly in the mitochondria, but there also exists an alternative synthesis route for CDP-diacylglycerol that takes place in the endoplasmic reticulum. This second route may supplement this pathway. All membrane-localized enzymes are coloured dark green in the image. First, dihydroxyacetone phosphate (or glycerone phosphate) from glycolysis is used by the cytosolic enzyme glycerol-3-phosphate dehydrogenase [NAD(+)] to synthesize sn-glycerol 3-phosphate. Second, the mitochondrial outer membrane enzyme glycerol-3-phosphate acyltransferase esterifies an acyl-group to the sn-1 position of sn-glycerol 3-phosphate to form 1-acyl-sn-glycerol 3-phosphate (lysophosphatidic acid or LPA). Third, the enzyme 1-acyl-sn-glycerol-3-phosphate acyltransferase converts LPA into phosphatidic acid (PA or 1,2-diacyl-sn-glycerol 3-phosphate) by esterifying an acyl-group to the sn-2 position of the glycerol backbone. PA is then transferred to the inner mitochondrial membrane to continue cardiolipin synthesis. Fourth, magnesium-dependent phosphatidate cytidylyltransferase catalyzes the conversion of PA into CDP-diacylglycerol. Fifth, CDP-diacylglycerol--glycerol-3-phosphate 3-phosphatidyltransferase synthesizes phosphatidylglycerophosphate (PGP). Sixth, phosphatidylglycerophosphatase and protein-tyrosine phosphatase dephosphorylates PGP to form phosphatidylglycerol (PG). Last, cardiolipin synthase catalyzes the synthesis of cardiolipin by transferring a phosphatidyl group from a second CDP-diacylglycerol to PG. It requires a divalent metal cation cofactor. Newly synthesized cardiolipins undergo remodeling, a process carried out by the enzyme tafazzin. A mutated tafazzin gene disrupts this post-synthetic remodeling and causes Barth syndrome (BTHS), an X-linked human disease (PMID: 16973164). BTHS patients seem to lack acyl specificity and consequently, many potential cardiolipin species can exist (PMID: 16226238).

References:
PMID 16678169, PMID 21173190, PMID 22409430, PMID 18238778, PMID 16460752, PMID 24549054, PMID 7772607, PMID 14702039, PMID 17974005